Cardiolipin Biosynthesis CL(i-12:0/a-13:0/14:0/i-22:0) (SMP0350439)

Organism: Homo sapiens
Category: Metabolite Pathway / Metabolic

Summary:
Cardiolipin (CL) is an important component of the inner mitochondrial membrane where it constitutes about 20% of the total lipid composition. It is essential for the optimal function of numerous enzymes that are involved in mitochondrial energy metabolism (Wikipedia). Cardiolipin biosynthesis occurs mainly in the mitochondria, but there also exists an alternative synthesis route for CDP-diacylglycerol that takes place in the endoplasmic reticulum. This second route may supplement this pathway. All membrane-localized enzymes are coloured dark green in the image. First, dihydroxyacetone phosphate (or glycerone phosphate) from glycolysis is used by the cytosolic enzyme glycerol-3-phosphate dehydrogenase [NAD(+)] to synthesize sn-glycerol 3-phosphate. Second, the mitochondrial outer membrane enzyme glycerol-3-phosphate acyltransferase esterifies an acyl-group to the sn-1 position of sn-glycerol 3-phosphate to form 1-acyl-sn-glycerol 3-phosphate (lysophosphatidic acid or LPA). Third, the enzyme 1-acyl-sn-glycerol-3-phosphate acyltransferase converts LPA into phosphatidic acid (PA or 1,2-diacyl-sn-glycerol 3-phosphate) by esterifying an acyl-group to the sn-2 position of the glycerol backbone. PA is then transferred to the inner mitochondrial membrane to continue cardiolipin synthesis. Fourth, magnesium-dependent phosphatidate cytidylyltransferase catalyzes the conversion of PA into CDP-diacylglycerol. Fifth, CDP-diacylglycerol--glycerol-3-phosphate 3-phosphatidyltransferase synthesizes phosphatidylglycerophosphate (PGP). Sixth, phosphatidylglycerophosphatase and protein-tyrosine phosphatase dephosphorylates PGP to form phosphatidylglycerol (PG). Last, cardiolipin synthase catalyzes the synthesis of cardiolipin by transferring a phosphatidyl group from a second CDP-diacylglycerol to PG. It requires a divalent metal cation cofactor.

Proteins:
Glycerol-3-phosphate dehydrogenase [NAD(+)], cytoplasmic (GPD1, P21695); 1-Acyl-sn-glycerol-3-phosphate acyltransferase epsilon (AGPAT5, Q9NUQ2); Phosphatidate cytidylyltransferase 2 (CDS2, O95674); CDP-diacylglycerol--glycerol-3-phosphate 3-phosphatidyltransferase, mitochondrial (PGS1, Q32NB8); Phosphatidylglycerophosphatase and protein-tyrosine phosphatase 1 (PTPMT1, Q8WUK0); Cardiolipin synthase (CRLS1, Q9UJA2); Glycerol-3-phosphate acyltransferase

Genes in the diagram:
GPAM

Metabolites:
Anteisotridecanoyl-CoA; CDP-DG(i-12:0/a-13:0); Coenzyme A; Cytidine monophosphate; Cytidine triphosphate; Dihydroxyacetone phosphate; Glycerol 3-phosphate; Hydrogen Ion; Isododecanoyl-CoA; LysoPA(i-12:0/0:0); NAD; NADH; PA(i-12:0/a-13:0); PG(16:0/16:0); PGP(i-12:0/a-13:0); Phosphate; Pyrophosphate; Water

Reactions among these elements:
1. Dihydroxyacetone phosphate + NADH => Glycerol 3-phosphate + NAD; enzyme: Glycerol-3-phosphate dehydrogenase [NAD(+)], cytoplasmic (GPD1)
2. Isododecanoyl-CoA + Glycerol 3-phosphate => Coenzyme A + LysoPA(i-12:0/0:0); enzyme: Glycerol-3-phosphate acyltransferase (GPAM)
3. LysoPA(i-12:0/0:0) + Anteisotridecanoyl-CoA => PA(i-12:0/a-13:0) + Coenzyme A; enzyme: 1-Acyl-sn-glycerol-3-phosphate acyltransferase epsilon (AGPAT5)
4. Cytidine triphosphate + PA(i-12:0/a-13:0) => Pyrophosphate + CDP-DG(i-12:0/a-13:0); enzyme: Phosphatidate cytidylyltransferase 2 (CDS2)
5. CDP-DG(i-12:0/a-13:0) + Glycerol 3-phosphate => PGP(i-12:0/a-13:0) + Cytidine monophosphate; enzyme: CDP-diacylglycerol--glycerol-3-phosphate 3-phosphatidyltransferase, mitochondrial (PGS1)

References:
PMID 16678169, PMID 21173190, PMID 22409430, PMID 18238778, PMID 16460752, PMID 24549054, PMID 7772607, PMID 14702039, PMID 17974005